Alanine, aspartate and glutamate metabolism in Methyloceanibacter caenitepidi
Subsystem of KBase model GCF_000828475.1, a genome-scale metabolic model of Methyloceanibacter caenitepidi. It holds 10 reactions and 25 genes.
The model file names no subsystems; reactions are grouped by the subsystem or pathway that their identifiers have in BiGG, VMH, KEGG or MetaCyc, so a group may be only a fragment of its pathway.

1. L-Aspartic acid:oxygen oxidoreductase (deaminating), EC 1.4.3.16, 1.4.3.2
   H2O + O2 + L-Aspartate → NH3 + H2O2 + Oxaloacetate  (cytosol)
   Genes: GL4_RS05055

2. L-Aspartate:2-oxoglutarate aminotransferase, EC 2.6.1.1
   2-Oxoglutarate + L-Aspartate ⇌ L-Glutamate + Oxaloacetate  (cytosol)
   Genes: GL4_RS09760 and GL4_RS12710 and GL4_RS05455

3. L-glutamine:D-fructose-6-phosphate isomerase (deaminating), EC 2.6.1.16
   L-Glutamine + D-fructose-6-phosphate ⇌ L-Glutamate + D-Glucosamine phosphate  (cytosol)
   Genes: GL4_RS09235

4. (S)-1-pyrroline-5-carboxylate:NAD+ oxidoreductase, EC 1.5.1.12
   2 H2O + NAD + 1-Pyrroline-5-carboxylate ⇌ NADH + L-Glutamate + H+  (cytosol)
   Genes: GL4_RS10845

5. L-Glutamate:ammonia ligase (ADP-forming), EC 6.3.1.2
   ATP + NH3 + L-Glutamate → ADP + Phosphate + L-Glutamine + H+  (cytosol)
   Genes: (GL4_RS03845 and GL4_RS12835 and GL4_RS13495 and GL4_RS03855 and GL4_RS08545 and GL4_RS03870) or GL4_RS12165

6. L-aspartate:L-glutamine amido-ligase (AMP-forming), EC 6.3.5.4
   H2O + ATP + L-Aspartate + L-Glutamine → PPi + AMP + L-Glutamate + 2 H+ + L-Asparagine  (cytosol)
   Genes: GL4_RS01905 and GL4_RS03980 and GL4_RS01305

7. L-Glutamate:NADP+ oxidoreductase (transaminating), EC 1.4.1.13
   NADP + 2 L-Glutamate ⇌ NADPH + 2-Oxoglutarate + L-Glutamine + H+  (cytosol)
   Genes: GL4_RS08295 and GL4_RS03875 and GL4_RS12820 and GL4_RS15160 and GL4_RS15155

8. L-Glutamine amidohydrolase, EC 3.5.1.2, 3.5.1.38, 6.3.5.4
   H2O + L-Glutamine → NH3 + L-Glutamate  (cytosol)
   Genes: GL4_RS07715 or GL4_RS11990

9. L-Citrulline:L-aspartate ligase (AMP-forming), EC 6.3.4.5
   ATP + L-Aspartate + Citrulline ⇌ PPi + AMP + 2 H+ + L-Argininosuccinate  (cytosol)
   Genes: GL4_RS01395

10. 2-(Nomega-L-arginino)succinate arginine-lyase (fumarate-forming), EC 4.3.2.1
   L-Argininosuccinate ⇌ L-Arginine + Fumarate  (cytosol)
   Genes: GL4_RS00010

Genes: GL4_RS05055, GL4_RS01905, GL4_RS03980, GL4_RS01305, GL4_RS00010, GL4_RS09235, GL4_RS10845, GL4_RS03845, GL4_RS12835, GL4_RS13495, GL4_RS03855, GL4_RS08545, GL4_RS03870, GL4_RS12165, GL4_RS07715, GL4_RS11990, GL4_RS09760, GL4_RS12710, GL4_RS05455, GL4_RS01395, GL4_RS08295, GL4_RS03875, GL4_RS12820, GL4_RS15160, GL4_RS15155